One subsystem of AGORA2 Bacillus wiedmannii BAG5X2 1, a genome-scale metabolic model of Bacillus wiedmannii BAG5X2 1, version 2.01: 10 reactions and 13 genes.

1. glutamate-1-semialdehyde aminotransferase, EC 5.4.3.8
   L-Glutamate 1-semialdehyde ⇌ 5-Amino-4-oxopentanoate  (cytosol)
   Genes: Bacillus_wiedmannii_BAG5X2_1__.RAST.CDS.4740 or Bacillus_wiedmannii_BAG5X2_1__.RAST.CDS.443
   MetaNetX MNXR2422

2. Porphobilinogen Synthase, EC 4.2.1.24
   2 5-Amino-4-oxopentanoate → 2 H2O + H+ + Porphobilinogen  (cytosol)
   Genes: Bacillus_wiedmannii_BAG5X2_1__.RAST.CDS.442
   Rhea 24067; KEGG R00036; MetaNetX MNXR103095

3. Hydroxymethylbilane Synthase, EC 2.5.1.61, 4.3.1.8
   H2O + 4 Porphobilinogen → Hydroxymethylbilane + 4 Ammonium  (cytosol)
   Genes: Bacillus_wiedmannii_BAG5X2_1__.RAST.CDS.440
   Rhea 13188; KEGG R00084; MetaNetX MNXR100658

4. Uroporphyrinogen-Iii Synthase, EC 4.2.1.75
   Hydroxymethylbilane → H2O + Uroporphyrinogen III  (cytosol)
   Genes: Bacillus_wiedmannii_BAG5X2_1__.RAST.CDS.3103 or Bacillus_wiedmannii_BAG5X2_1__.RAST.CDS.441
   KEGG R03165; MetaNetX MNXR105139

5. Uroporphyrinogen Decarboxylase (Uroporphyrinogen Iii), EC 4.1.1.37
   4 H+ + Uroporphyrinogen III → 4 CO2 + Coproporphyrinogen III  (cytosol)
   Genes: Bacillus_wiedmannii_BAG5X2_1__.RAST.CDS.4167
   KEGG R03197; MetaNetX MNXR105140

6. Coproporphyrinogen Oxidase (O2 Required), EC 1.3.3.3
   Coproporphyrinogen III + 2 H+ + O2 → 2 CO2 + 2 H2O + Protoporphyrinogen IX  (cytosol)
   Genes: Bacillus_wiedmannii_BAG5X2_1__.RAST.CDS.587
   Rhea 18260; KEGG R03220; MetaNetX MNXR96880

7. protoporphyrin hydrolase, EC 1.3.3.4
   3 O2 + 2 Protoporphyrinogen IX → 6 H2O + 2 Protoporphyrin  (cytosol)
   Genes: Bacillus_wiedmannii_BAG5X2_1__.RAST.CDS.2788 or Bacillus_wiedmannii_BAG5X2_1__.RAST.CDS.4165
   MetaNetX MNXR69777

8. Ferrochelatase, Cytosol
   Fe2+ + Protoporphyrin → 2 H+ + Protoheme  (cytosol)
   Genes: Bacillus_wiedmannii_BAG5X2_1__.RAST.CDS.4100 or Bacillus_wiedmannii_BAG5X2_1__.RAST.CDS.4166
   MetaNetX MNXR70157

9. Heme O synthase, EC 2.5.1.-
   Farnesyl diphosphate + H2O + Protoheme → Heme O + Diphosphate  (cytosol)
   Genes: Bacillus_wiedmannii_BAG5X2_1__.RAST.CDS.1032
   MetaNetX MNXR83103

10. uroporphyrinogen decarboxylase (uroporphyrinogen I), EC 4.1.1.37
   UroporphyrinogenI + 4 H+ → 4 CO2 + Coproporphyrinogen I  (cytosol)
   Genes: Bacillus_wiedmannii_BAG5X2_1__.RAST.CDS.4167
   MetaNetX MNXR5289

Genes: Bacillus_wiedmannii_BAG5X2_1__.RAST.CDS.587, Bacillus_wiedmannii_BAG5X2_1__.RAST.CDS.4100, Bacillus_wiedmannii_BAG5X2_1__.RAST.CDS.4166, Bacillus_wiedmannii_BAG5X2_1__.RAST.CDS.4740, Bacillus_wiedmannii_BAG5X2_1__.RAST.CDS.443, Bacillus_wiedmannii_BAG5X2_1__.RAST.CDS.1032, Bacillus_wiedmannii_BAG5X2_1__.RAST.CDS.440, Bacillus_wiedmannii_BAG5X2_1__.RAST.CDS.442, Bacillus_wiedmannii_BAG5X2_1__.RAST.CDS.2788, Bacillus_wiedmannii_BAG5X2_1__.RAST.CDS.4165, Bacillus_wiedmannii_BAG5X2_1__.RAST.CDS.3103, Bacillus_wiedmannii_BAG5X2_1__.RAST.CDS.441, Bacillus_wiedmannii_BAG5X2_1__.RAST.CDS.4167

Subsystem: Heme synthesis